Phosphatidylinositol N-acetylglucosaminyltransferase subunit C (gene PIGC, UniProt Q92535, HMDBP00944, locus 1q23-q25); also called PIG-C, Phosphatidylinositol-glycan biosynthesis class C protein (part 2 of 2)

Organism: Homo sapiens

Associated metabolites
SM(d18:1/23:0); SM(d18:1/24:1(15Z)); N-Glycoloylganglioside GM2; N-Glycoloylganglioside GM1; Ganglioside GM3 (d18:1/12:0); Ganglioside GM3 (d18:1/9Z-18:1); Ganglioside GM3 (d18:1/16:0); Ganglioside GM3 (d18:1/18:0); Ganglioside GM3 (d18:1/20:0); Ganglioside GM3 (d18:1/22:0); Ganglioside GM3 (d18:1/24:1(15Z)); Ganglioside GM3 (d18:1/26:1(17Z))); Ganglioside GM3 (d18:1/26:0); Ganglioside GM3 (d18:1/24:0); Ganglioside GM3 (d18:1/25:0); Ganglioside GM1 (18:1/12:0); Ganglioside GM1 (18:1/9Z-18:1); Ganglioside GM1 (18:1/16:0); Ganglioside GM1 (18:1/18:0); Ganglioside GM1 (18:1/20:0); Ganglioside GM1 (18:1/22:0); Ganglioside GM1 (d18:1/24:1(15Z)); Ganglioside GM1 (d18:1/26:1(17Z))); Ganglioside GM1 (d18:1/26:0); Ganglioside GM1 (d18:1/24:0); Ganglioside GM1 (d18:1/25:0); Ganglioside GM2 (d18:1/12:0); Ganglioside GM2 (d18:1/9Z-18:1); Ganglioside GM2 (d18:1/16:0); Ganglioside GM2 (d18:1/18:0); Ganglioside GM2 (d18:1/20:0); Ganglioside GM2 (d18:1/22:0); Ganglioside GM2 (d18:1/24:1(15Z)); Ganglioside GM2 (d18:1/26:1(17Z)); Ganglioside GM2 (d18:1/26:0); Ganglioside GM2 (d18:1/24:0); Ganglioside GM2 (d18:1/25:0); Ganglioside GM1 (d18:0/12:0); Ganglioside GM1 (d18:0/14:0); Ganglioside GM1 (d18:0/16:0); Ganglioside GM1 (d18:0/18:0); Ganglioside GM1 (d18:0/18:1(11Z)); Ganglioside GM1 (d18:0/18:1(9Z)); Ganglioside GM1 (d18:0/20:0); Ganglioside GM1 (d18:0/22:0); Ganglioside GM1 (d18:0/22:1(13Z)); Ganglioside GM1 (d18:0/23:0); Ganglioside GM1 (d18:0/24:0); Ganglioside GM1 (d18:0/24:1(15Z)); Ganglioside GM1 (d18:0/25:0); Ganglioside GM1 (d18:0/26:0); Ganglioside GM1 (d18:0/26:1(17Z)); Ganglioside GM1 (d18:1/14:0); Ganglioside GM1 (d18:1/18:1(11Z)); Ganglioside GM1 (d18:1/22:1(13Z)); Ganglioside GM1 (d18:1/23:0); Ganglioside GM2 (d18:0/12:0); Ganglioside GM2 (d18:0/14:0); Ganglioside GM2 (d18:0/16:0); Ganglioside GM2 (d18:0/18:0); Ganglioside GM2 (d18:0/18:1(11Z)); Ganglioside GM2 (d18:0/18:1(9Z)); Ganglioside GM2 (d18:0/20:0); Ganglioside GM2 (d18:0/22:0); Ganglioside GM2 (d18:0/22:1(13Z)); Ganglioside GM2 (d18:0/23:0); Ganglioside GM2 (d18:0/24:0); Ganglioside GM2 (d18:0/24:1(15Z)); Ganglioside GM2 (d18:0/25:0); Ganglioside GM2 (d18:0/26:0); Ganglioside GM2 (d18:0/26:1(17Z)); Ganglioside GM2 (d18:1/14:0); Ganglioside GM2 (d18:1/18:1(11Z)); Ganglioside GM2 (d18:1/22:1(13Z)); Ganglioside GM2 (d18:1/23:0); Ganglioside GM3 (d18:0/12:0); Ganglioside GM3 (d18:0/14:0); Ganglioside GM3 (d18:0/16:0); Ganglioside GM3 (d18:0/18:0); Ganglioside GM3 (d18:0/18:1(11Z)); Ganglioside GM3 (d18:0/18:1(9Z)); Ganglioside GM3 (d18:0/20:0); Ganglioside GM3 (d18:0/22:0); Ganglioside GM3 (d18:0/22:1(13Z)); Ganglioside GM3 (d18:0/23:0); Ganglioside GM3 (d18:0/24:0); Ganglioside GM3 (d18:0/24:1(15Z)); Ganglioside GM3 (d18:0/25:0); Ganglioside GM3 (d18:0/26:0); Ganglioside GM3 (d18:0/26:1(17Z)); Ganglioside GM3 (d18:1/14:0); Ganglioside GM3 (d18:1/18:1(11Z)); Ganglioside GM3 (d18:1/22:1(13Z)); Ganglioside GM3 (d18:1/23:0); Ganglioside GT1b (d18:0/12:0); Ganglioside GT1b (d18:0/14:0); Ganglioside GT1b (d18:0/16:0); Ganglioside GT1b (d18:0/18:0); Ganglioside GT1b (d18:0/18:1(11Z)); Ganglioside GT1b (d18:0/18:1(9Z)); Ganglioside GT1b (d18:0/20:0); Ganglioside GT1b (d18:0/22:0); Ganglioside GT1b (d18:0/22:1(13Z)); Ganglioside GT1b (d18:0/23:0); Ganglioside GT1b (d18:0/24:0); Ganglioside GT1b (d18:0/24:1(15Z)); Ganglioside GT1b (d18:0/25:0); Ganglioside GT1b (d18:0/26:0); Ganglioside GT1b (d18:0/26:1(17Z)); Ganglioside GT1b (d18:1/12:0); Ganglioside GT1b (d18:1/14:0); Ganglioside GT1b (d18:1/16:0); Ganglioside GT1b (d18:1/18:0); Ganglioside GT1b (d18:1/18:1(11Z)); Ganglioside GT1b (d18:1/18:1(9Z)); Ganglioside GT1b (d18:1/20:0); Ganglioside GT1b (d18:1/22:0); Ganglioside GT1b (d18:1/22:1(13Z)); Ganglioside GT1b (d18:1/23:0); Ganglioside GT1b (d18:1/24:0); Ganglioside GT1b (d18:1/24:1(15Z)); Ganglioside GT1b (d18:1/25:0); Ganglioside GT1b (d18:1/26:0); Ganglioside GT1b (d18:1/26:1(17Z)); Ganglioside GT1c (d18:0/12:0); Ganglioside GT1c (d18:0/14:0); Ganglioside GT1c (d18:0/16:0); Ganglioside GT1c (d18:0/18:0); Ganglioside GT1c (d18:0/18:1(11Z)); Ganglioside GT1c (d18:0/18:1(9Z)); Ganglioside GT1c (d18:0/20:0); Ganglioside GT1c (d18:0/22:0); Ganglioside GT1c (d18:0/22:1(13Z)); Ganglioside GT1c (d18:0/23:0); Ganglioside GT1c (d18:0/24:0); Ganglioside GT1c (d18:0/24:1(15Z)); Ganglioside GT1c (d18:0/25:0); Ganglioside GT1c (d18:0/26:0); Ganglioside GT1c (d18:0/26:1(17Z)); Ganglioside GT1c (d18:1/12:0); Ganglioside GT1c (d18:1/14:0); Ganglioside GT1c (d18:1/16:0); Ganglioside GT1c (d18:1/18:0); Ganglioside GT1c (d18:1/18:1(11Z)); Ganglioside GT1c (d18:1/18:1(9Z)); Ganglioside GT1c (d18:1/20:0); Ganglioside GT1c (d18:1/22:0); Ganglioside GT1c (d18:1/22:1(13Z)); Ganglioside GT1c (d18:1/23:0); Ganglioside GT1c (d18:1/24:0); Ganglioside GT1c (d18:1/24:1(15Z)); Ganglioside GT1c (d18:1/25:0); Ganglioside GT1c (d18:1/26:0); Ganglioside GT1c (d18:1/26:1(17Z)); Ganglioside GT2 (d18:0/12:0); Ganglioside GT2 (d18:0/14:0); Ganglioside GT2 (d18:0/16:0); Ganglioside GT2 (d18:0/18:0); Ganglioside GT2 (d18:0/18:1(11Z)); Ganglioside GT2 (d18:0/18:1(9Z)); Ganglioside GT2 (d18:0/20:0); Ganglioside GT2 (d18:0/22:0); Ganglioside GT2 (d18:0/22:1(13Z)); Ganglioside GT2 (d18:0/23:0); Ganglioside GT2 (d18:0/24:0); Ganglioside GT2 (d18:0/24:1(15Z)); Ganglioside GT2 (d18:0/25:0); Ganglioside GT2 (d18:0/26:0); Ganglioside GT2 (d18:0/26:1(17Z)); Ganglioside GT2 (d18:1/12:0); Ganglioside GT2 (d18:1/14:0); Ganglioside GT2 (d18:1/16:0); Ganglioside GT2 (d18:1/18:0); Ganglioside GT2 (d18:1/18:1(11Z)); Ganglioside GT2 (d18:1/18:1(9Z)); Ganglioside GT2 (d18:1/20:0); Ganglioside GT2 (d18:1/22:0); Ganglioside GT2 (d18:1/22:1(13Z)); Ganglioside GT2 (d18:1/23:0); Ganglioside GT2 (d18:1/24:0); Ganglioside GT2 (d18:1/24:1(15Z)); Ganglioside GT2 (d18:1/25:0); Ganglioside GT2 (d18:1/26:0); Ganglioside GT2 (d18:1/26:1(17Z)); Ganglioside GT3 (d18:0/12:0); Ganglioside GT3 (d18:0/14:0); Ganglioside GT3 (d18:0/16:0); Ganglioside GT3 (d18:0/18:0); Ganglioside GT3 (d18:0/18:1(11Z)); Ganglioside GT3 (d18:0/18:1(9Z)); Ganglioside GT3 (d18:0/20:0); Ganglioside GT3 (d18:0/22:0); Ganglioside GT3 (d18:0/22:1(13Z)); Ganglioside GT3 (d18:0/23:0); Ganglioside GT3 (d18:0/24:0); Ganglioside GT3 (d18:0/24:1(15Z)); Ganglioside GT3 (d18:0/25:0); Ganglioside GT3 (d18:0/26:0); Ganglioside GT3 (d18:0/26:1(17Z)); Ganglioside GT3 (d18:1/12:0); Ganglioside GT3 (d18:1/14:0); Ganglioside GT3 (d18:1/16:0); Ganglioside GT3 (d18:1/18:0); Ganglioside GT3 (d18:1/18:1(11Z)); Ganglioside GT3 (d18:1/18:1(9Z)); Ganglioside GT3 (d18:1/20:0); Ganglioside GT3 (d18:1/22:0); Ganglioside GT3 (d18:1/22:1(13Z)); Ganglioside GT3 (d18:1/23:0); Ganglioside GT3 (d18:1/24:0); Ganglioside GT3 (d18:1/24:1(15Z)); Ganglioside GT3 (d18:1/25:0); Ganglioside GT3 (d18:1/26:0); Ganglioside GT3 (d18:1/26:1(17Z)); Ganglioside GD3 (d18:1/12:0); Ganglioside GD3 (d18:1/9Z-18:1); Ganglioside GD3 (d18:1/16:0); Ganglioside GD3 (d18:1/18:0); Ganglioside GD3 (d18:1/20:0); Ganglioside GD3 (d18:1/22:0); Ganglioside GD3 (d18:1/24:1(15Z)); Ganglioside GD3 (d18:1/26:1(17Z)); Ganglioside GD3 (d18:1/26:0); Ganglioside GD3 (d18:1/24:0); Ganglioside GD3 (d18:1/25:0); Ganglioside GD2 (d18:1/12:0); Ganglioside GD2 (d18:1/9Z-18:1); Ganglioside GD2 (d18:1/16:0); Ganglioside GD2 (d18:1/18:0); Ganglioside GD2 (d18:1/20:0); Ganglioside GD2 (d18:1/22:0); Ganglioside GD2 (d18:1/24:1(15Z)); Ganglioside GD2 (d18:1/26:1(15Z)); Ganglioside GD2 (d18:1/26:0); Ganglioside GD2 (d18:1/24:0); Ganglioside GD2 (d18:1/25:0); Ganglioside GD1a (d18:0/12:0); Ganglioside GD1a (d18:0/14:0); Ganglioside GD1a (d18:0/16:0); Ganglioside GD1a (d18:0/18:0); Ganglioside GD1a (d18:0/18:1(11Z)); Ganglioside GD1a (d18:0/18:1(9Z)); Ganglioside GD1a (d18:0/20:0); Ganglioside GD1a (d18:0/22:0); Ganglioside GD1a (d18:0/22:1(13Z)); Ganglioside GD1a (d18:0/23:0); Ganglioside GD1a (d18:0/24:0); Ganglioside GD1a (d18:0/24:1(15Z)); Ganglioside GD1a (d18:0/25:0); Ganglioside GD1a (d18:0/26:0); Ganglioside GD1a (d18:0/26:1(17Z)); Ganglioside GD1a (d18:1/12:0); Ganglioside GD1a (d18:1/14:0); Ganglioside GD1a (d18:1/16:0); Ganglioside GD1a (d18:1/18:0); Ganglioside GD1a (d18:1/18:1(11Z)); Ganglioside GD1a (d18:1/18:1(9Z)); Ganglioside GD1a (d18:1/20:0); Ganglioside GD1a (d18:1/22:0); Ganglioside GD1a (d18:1/22:1(13Z)); Ganglioside GD1a (d18:1/23:0); Ganglioside GD1a (d18:1/24:0); Ganglioside GD1a (d18:1/24:1(15Z)); Ganglioside GD1a (d18:1/25:0); Ganglioside GD1a (d18:1/26:0); Ganglioside GD1a (d18:1/26:1(17Z)); Ganglioside GD1b (d18:0/12:0); Ganglioside GD1b (d18:0/14:0); Ganglioside GD1b (d18:0/16:0); Ganglioside GD1b (d18:0/18:0); Ganglioside GD1b (d18:0/18:1(11Z)); Ganglioside GD1b (d18:0/18:1(9Z)); Ganglioside GD1b (d18:0/20:0); Ganglioside GD1b (d18:0/22:0); Ganglioside GD1b (d18:0/22:1(13Z)); Ganglioside GD1b (d18:0/23:0); Ganglioside GD1b (d18:0/24:0); Ganglioside GD1b (d18:0/24:1(15Z)); Ganglioside GD1b (d18:0/25:0); Ganglioside GD1b (d18:0/26:0); Ganglioside GD1b (d18:0/26:1(17Z)); Ganglioside GD1b (d18:1/12:0); Ganglioside GD1b (d18:1/14:0); Ganglioside GD1b (d18:1/16:0); Ganglioside GD1b (d18:1/18:0); Ganglioside GD1b (d18:1/18:1(11Z)); Ganglioside GD1b (d18:1/18:1(9Z)); Ganglioside GD1b (d18:1/20:0); Ganglioside GD1b (d18:1/22:0); Ganglioside GD1b (d18:1/22:1(13Z)); Ganglioside GD1b (d18:1/23:0); Ganglioside GD1b (d18:1/24:0); Ganglioside GD1b (d18:1/24:1(15Z)); Ganglioside GD1b (d18:1/25:0); Ganglioside GD1b (d18:1/26:0); Ganglioside GD1b (d18:1/26:1(17Z)); Ganglioside GD2 (d18:0/12:0); Ganglioside GD2 (d18:0/14:0); Ganglioside GD2 (d18:0/16:0); Ganglioside GD2 (d18:0/18:0); Ganglioside GD2 (d18:0/18:1(11Z)); Ganglioside GD2 (d18:0/18:1(9Z)); Ganglioside GD2 (d18:0/20:0); Ganglioside GD2 (d18:0/22:0); Ganglioside GD2 (d18:0/22:1(13Z)); Ganglioside GD2 (d18:0/23:0); Ganglioside GD2 (d18:0/24:0); Ganglioside GD2 (d18:0/24:1(15Z)); Ganglioside GD2 (d18:0/25:0); Ganglioside GD2 (d18:0/26:0); Ganglioside GD2 (d18:0/26:1(17Z)); Ganglioside GD2 (d18:1/14:0); Ganglioside GD2 (d18:1/18:1(11Z)); Ganglioside GD2 (d18:1/22:1(13Z)); Ganglioside GD2 (d18:1/23:0); Ganglioside GD3 (d18:0/12:0); Ganglioside GD3 (d18:0/14:0); Ganglioside GD3 (d18:0/16:0); Ganglioside GD3 (d18:0/18:0); Ganglioside GD3 (d18:0/18:1(11Z)); Ganglioside GD3 (d18:0/18:1(9Z)); Ganglioside GD3 (d18:0/20:0); Ganglioside GD3 (d18:0/22:0); Ganglioside GD3 (d18:0/22:1(13Z)); Ganglioside GD3 (d18:0/23:0); Ganglioside GD3 (d18:0/24:0); Ganglioside GD3 (d18:0/24:1(15Z)); Ganglioside GD3 (d18:0/25:0); Ganglioside GD3 (d18:0/26:0); Ganglioside GD3 (d18:0/26:1(17Z)); Ganglioside GD3 (d18:1/14:0); Ganglioside GD3 (d18:1/18:1(11Z)); Ganglioside GD3 (d18:1/22:1(13Z)); Ganglioside GD3 (d18:1/23:0); Ganglioside GQ1c (d18:0/12:0); Ganglioside GQ1c (d18:0/14:0); Ganglioside GQ1c (d18:0/16:0); Ganglioside GQ1c (d18:0/18:0); Ganglioside GQ1c (d18:0/18:1(11Z)); Ganglioside GQ1c (d18:0/18:1(9Z)); Ganglioside GQ1c (d18:0/20:0); Ganglioside GQ1c (d18:0/22:0); Ganglioside GQ1c (d18:0/22:1(13Z)); Ganglioside GQ1c (d18:0/23:0); Ganglioside GQ1c (d18:0/24:0); Ganglioside GQ1c (d18:0/24:1(15Z)); Ganglioside GQ1c (d18:0/25:0); Ganglioside GQ1c (d18:0/26:0); Ganglioside GQ1c (d18:0/26:1(17Z)); Ganglioside GQ1c (d18:1/12:0); Ganglioside GQ1c (d18:1/14:0); Ganglioside GQ1c (d18:1/16:0); Ganglioside GQ1c (d18:1/18:0); Ganglioside GQ1c (d18:1/18:1(11Z)); Ganglioside GQ1c (d18:1/18:1(9Z)); Ganglioside GQ1c (d18:1/20:0); Ganglioside GQ1c (d18:1/22:0); Ganglioside GQ1c (d18:1/22:1(13Z)); Ganglioside GQ1c (d18:1/23:0); Ganglioside GQ1c (d18:1/24:0); Ganglioside GQ1c (d18:1/24:1(15Z)); Ganglioside GQ1c (d18:1/25:0); Ganglioside GQ1c (d18:1/26:0); Ganglioside GQ1c (d18:1/26:1(17Z)); SM(d18:1/26:1(17Z)); SM(d18:0/14:1(9Z)(OH)); SM(d18:0/16:1(9Z)(OH)); SM(d18:0/16:1(9Z)); SM(d18:0/20:2(11Z,14Z)); SM(d18:0/22:1(13Z)(OH)); SM(d18:0/22:2(13Z,16Z)(OH)); SM(d18:0/22:3(10Z,13Z,16Z)); SM(d18:0/24:1(15Z)(OH)); Uridine diphosphate-N-acetylglucosamine; Uridine 5'-diphosphate

Gene Ontology
Biological process: preassembly of GPI anchor in ER membrane; C-terminal protein lipidation
Cellular component: integral to membrane; endoplasmic reticulum membrane; glycosylphosphatidylinositol-N-acetylglucosaminyltransferase (GPI-GnT) complex
Component: intrinsic to membrane; integral to membrane; membrane part; cell part
Function: phosphatidylinositol n-acetylglucosaminyltransferase activity; catalytic activity; transferase activity; acetylglucosaminyltransferase activity; udp-glycosyltransferase activity; transferase activity, transferring glycosyl groups
Molecular function: catalytic activity; phosphatidylinositol N-acetylglucosaminyltransferase activity
Process: macromolecule metabolic process; metabolic process; macromolecule modification; protein modification process; protein amino acid lipidation; gpi anchor biosynthetic process

References
PMID 15489334, PMID 16710414, PMID 8806613, PMID 9325057